Published model iIT341: Aminosugar metabolism
Organism: Helicobacter pylori 26695
1 reaction and 1 gene.
The model file names no subsystems; reactions are grouped by the subsystem or pathway that their identifiers have in BiGG, VMH, KEGG or MetaCyc, so a group may be only a fragment of its pathway.

reaction | equation | compartment | EC | gene rule | PMID
UAGDP2: UDP-glucosamine diphosphorylase | D-Glucosamine 1-phosphate + H+ + UTP -> Diphosphate + UDP-glucosamine | cytosol | - | HP0683 | -